Valine, leucine and isoleucine degradation in an organism or community that the file does not name
Subsystem of GCF_964240785.1 (pascalaldo/bigg_models_data), a genome-scale metabolic model of an organism or community that the file does not name. It holds 3 reactions and 3 genes.
The model file names no subsystems; reactions are grouped by the subsystem or pathway that their identifiers have in BiGG, VMH, KEGG or MetaCyc, so a group may be only a fragment of its pathway.

1. 2 Methylprop 2 enoyl CoA  2 Methylbut 2 enoyl CoA, EC 4.2.1.17
   Trans-2-Methylbut-2-enoyl-CoA + H2O -> (S)-3-Hydroxy-2-methylbutyryl-CoA  (cytosol)
   Genes: CLOINNGCF_964240785_17815

2. 3 hydroxyacyl CoA dehydrogenase  2 Methylacetoacetyl CoA, EC 1.1.1.178, 1.1.1.35
   (S)-3-Hydroxy-2-methylbutyryl-CoA + NAD+ <-> 2-Methyl-3-acetoacetyl-CoA + H+ + NADH  (cytosol)
   Genes: CLOINNGCF_964240785_03335

3. 2-Methylacetyl-CoA thiolase, EC 2.3.1.16, 2.3.1.9
   2-Methyl-3-acetoacetyl-CoA + CoA -> Acetyl-CoA + Propanoyl-CoA  (cytosol)
   Genes: CLOINNGCF_964240785_17840

Genes: CLOINNGCF_964240785_17815, CLOINNGCF_964240785_03335, CLOINNGCF_964240785_17840